One subsystem of Model Exported from COBRA Toolbox (emilpaulitz/PCM), a genome-scale metabolic model of an organism or community that the file does not name: 6 reactions and 2 genes.

reaction | equation | compartment | EC | gene rule | PMID
violaxanthin-neoxanthin isomerase (epoxide-opening) | Violaxanthin -> neoxanthin | chloroplast | 5.3.99.9 | - | -
violaxanthin-neoxanthin isomerase (epoxide-opening) (reversible) | neoxanthin -> Violaxanthin | chloroplast | 5.3.99.9 | - | -
rxn04758 | neoxanthin -> 9'-cis-Neoxanthin | chloroplast | 1.14.15.24 | ATBla_1_4G32560 | -
R06949 (reversible) | 9'-cis-Neoxanthin -> neoxanthin | chloroplast | 1.14.15.24 | ATBla_1_4G32560 | -
rxn04758 | neoxanthin -> 9'-cis-Neoxanthin | chloroplast | 1.14.15.24 | ATBla_1_5G51340 | -
R06949 (reversible) | 9'-cis-Neoxanthin -> neoxanthin | chloroplast | 1.14.15.24 | ATBla_1_5G51340 | -

Subsystem: MetaCyc:neoxanthin biosynthesis